StdEciJO1366 (JBEI/edd): Threonine and Lysine Metabolism
Organism: an organism or community that the file does not name
17 reactions and 1 gene.
The model file names no subsystems; reactions are grouped by the subsystem or pathway that their identifiers have in BiGG, VMH, KEGG or MetaCyc, so a group may be only a fragment of its pathway.

1. Aspartate kinase (ASPK), EC 2.7.2.4
   L-Aspartate + ATP ⇌ 4-Phospho-L-aspartate + ADP  (cytosol)
   Genes: N.A.

2. Aspartate-semialdehyde dehydrogenase (ASAD), EC 1.2.1.11
   L-Aspartate 4-semialdehyde + NADP+ + Phosphate ⇌ 4-Phospho-L-aspartate + H+ + NADPH  (cytosol)
   Genes: N.A.

3. L-allo-threonine dehydrogenase (ATHRDHr), EC 1.1.1.381
   L-Allo-threonine + NADP+ ⇌ L-2-Amino-3-oxobutanoate + H+ + NADPH  (cytosol)
   Genes: N.A.

4. L-2-amino-3-oxobutanoate decarboxylation (spontaneous) (AOBUTDs), EC 1.1.1.381
   L-2-Amino-3-oxobutanoate + H+ → Aminoacetone + CO2  (cytosol)
   Genes: N.A.

5. Aminopropanol dehydrogenase reversible (APPLDHr), EC 1.1.1.75, 2.3.1.37
   Aminoacetone + H+ + NADH ⇌ 1-Aminopropan-2-ol + NAD+  (cytosol)
   Genes: N.A.

6. Homoserine dehydrogenase (NADPH) (HSDy), EC 1.1.1.3
   L-Homoserine + NADP+ ⇌ L-Aspartate 4-semialdehyde + H+ + NADPH  (cytosol)
   Genes: N.A.

7. Dihydrodipicolinate synthase (DHDPS)
   L-Aspartate 4-semialdehyde + Pyruvate → 2,3-Dihydrodipicolinate + H+ + 2 H2O  (cytosol)
   Genes: N.A.

8. Dihydrodipicolinate reductase (NADPH) (DHDPRy), EC 1.3.1.26
   2,3-Dihydrodipicolinate + H+ + NADPH → NADP+ + 2,3,4,5-Tetrahydrodipicolinate  (cytosol)
   Genes: N.A.

9. Tetrahydrodipicolinate succinylase (THDPS), EC 2.3.1.117
   H2O + Succinyl-CoA + 2,3,4,5-Tetrahydrodipicolinate → CoA + N-Succinyl-2-L-amino-6-oxoheptanedioate  (cytosol)
   Genes: N.A.

10. Succinyldiaminopimelate transaminase (SDPTA), EC 2.6.1.17
   2-Oxoglutarate + N-Succinyl-LL-2,6-diaminoheptanedioate ⇌ L-Glutamate + N-Succinyl-2-L-amino-6-oxoheptanedioate  (cytosol)
   Genes: N.A.

11. Homoserine kinase (HSK), EC 2.7.1.39
   ATP + L-Homoserine → ADP + H+ + O-Phospho-L-homoserine  (cytosol)
   Genes: N.A.

12. Threonine synthase (THRS), EC 4.2.3.1
   H2O + O-Phospho-L-homoserine → Phosphate + L-Threonine  (cytosol)
   Genes: N.A.

13. Phospho-L-threonine phosphatase (periplasmic) (PTHRpp), EC 3.1.3
   H2O + L-Threonine O-3-phosphate → Phosphate + L-Threonine  (periplasm)
   Genes: N.A.

14. Succinyl-diaminopimelate desuccinylase (SDPDS), EC 3.5.1.18
   H2O + N-Succinyl-LL-2,6-diaminoheptanedioate → LL-2,6-Diaminoheptanedioate + Succinate  (cytosol)
   Genes: N.A.

15. Diaminopimelate epimerase (DAPE), EC 5.1.1.7
   LL-2,6-Diaminoheptanedioate ⇌ meso-2,6-Diaminoheptanedioate  (cytosol)
   Genes: N.A.

16. Diaminopimelate decarboxylase (DAPDC), EC 4.1.1.20
   meso-2,6-Diaminoheptanedioate + H+ → CO2 + L-Lysine  (cytosol)
   Genes: N.A.

17. Lysine decarboxylase (LYSDC), EC 4.1.1.18
   H+ + L-Lysine → 1,5-Diaminopentane + CO2  (cytosol)
   Genes: N.A.